One subsystem of Path2Models BMID000000142316, a genome-scale metabolic model of Candidatus Methanomethylophilus alvus Mx1201: 28 reactions and 19 genes.
The model assigns no subsystems; reactions are grouped by the KEGG pathway of their KEGG reaction, so a group may be only a fragment of its pathway. Arrows are two-way because the pipeline did not curate directions.

1. L-serine hydro-lyase [adding 1-C-(indol-3-yl)glycerol 3-phosphate; L-tryptophan and glyceraldehyde-3-phosphate-forming], EC 4.2.1.20
   H2O + D-glyceraldehyde 3-phosphate + L-tryptophan zwitterion ⇌ L-serine + (1S,2R)-1-C-(indol-3-yl)glycerol 3-phosphate(2-)  (intracellular)
   Genes: MMALV_RS00125 or trpA or trpB

2. (1S,2R)-1-C-(indol-3-yl)glycerol 3-phosphate D-glyceraldehyde-3-phosphate-lyase, EC 4.1.2.8, 4.2.1.20
   indole + D-glyceraldehyde 3-phosphate ⇌ (1S,2R)-1-C-(indol-3-yl)glycerol 3-phosphate(2-)  (intracellular)
   Genes: trpA

3. 1-(2-Carboxyphenylamino)-1-deoxy-D-ribulose-5-phosphate carboxy-lyase(cyclizing), EC 4.1.1.48
   H(+) + 1-(2-carboxylatophenylamino)-1-deoxy-D-ribulose 5-phosphate(3-) ⇌ CO(2) + H2O + (1S,2R)-1-C-(indol-3-yl)glycerol 3-phosphate(2-)  (intracellular)
   Genes: trpC

4. prephenate hydro-lyase (decarboxylating; phenylpyruvate-forming), EC 1.3.1.12, 4.2.1.51, 4.2.1.91
   H(+) + prephenate ⇌ CO(2) + H2O + keto-phenylpyruvate  (intracellular)
   Genes: MMALV_RS02510

5. L-arogenate hydro-lyase (decarboxylating; L-phenylalanine-forming), EC 4.2.1.51, 4.2.1.91
   H(+) + L-arogenate(1-) ⇌ CO(2) + H2O + L-phenylalanine  (intracellular)
   Genes: MMALV_RS02510

6. Prephenate:NAD+ oxidoreductase(decarboxylating), EC 1.3.1.12, 1.3.1.43, 1.3.1.52
   prephenate + NAD(+) ⇌ NADH(2-) + CO(2) + 3-(4-hydroxyphenyl)pyruvate  (intracellular)
   Genes: MMALV_RS00575

7. L-tyrosine:2-oxoglutarate aminotransferase, EC 2.6.1.1, 2.6.1.5, 2.6.1.57, 2.6.1.9
   2-oxoglutarate + L-tyrosine zwitterion ⇌ 3-(4-hydroxyphenyl)pyruvate + L-glutamate  (intracellular)
   Genes: MMALV_RS00790 or MMALV_RS00400 or hisC

8. Prephenate:NADP+ oxidoreductase(decarboxylating), EC 1.3.1.13, 1.3.1.43
   CO(2) + 3-(4-hydroxyphenyl)pyruvate + NADPH ⇌ NADP(+) + prephenate  (intracellular)
   Genes: MMALV_RS00575

9. Shikimate:NADP+ 3-oxidoreductase, EC 1.1.1.25, 1.1.1.282
   H(+) + NADPH + 3-Dehydroshikimate ⇌ NADP(+) + shikimate  (intracellular)
   Genes: aroE

10. ATP:shikimate 3-phosphotransferase, EC 2.7.1.71
   H(+) + 3-phosphoshikimate + ADP ⇌ ATP + shikimate  (intracellular)
   Genes: MMALV_RS02500

11. Shikimate:pyrroloquinoline-quinone 3-oxidoreductase, EC 1.1.5.8, 1.1.99.25
   3-Dehydroshikimate + pyrroloquinoline quinol(3-) ⇌ pyrroloquinoline quinone + shikimate  (intracellular)
   Genes: aroE

12. shikimate:NAD+ 3-oxidoreductase, EC 1.1.1.-, 1.1.1.25, 1.1.1.282
   H(+) + NADH(2-) + 3-Dehydroshikimate ⇌ shikimate + NAD(+)  (intracellular)
   Genes: aroE

13. R08569, EC 1.4.1.-, 1.4.1.24
   H2O + 2-amino-2,3,7-trideoxy-D-lyxo-hept-6-ulosonate + NAD(+) ⇌ H(+) + NADH(2-) + NH4(+) + (-)-3-dehydroquinate  (intracellular)
   Genes: MMALV_RS02490

14. 3-Dehydroquinate hydro-lyase, EC 4.2.1.10
   H2O + 3-Dehydroshikimate ⇌ (-)-3-dehydroquinate  (intracellular)
   Genes: aroE

15. L-phenylalanine:NAD+ oxidoreductase (deaminating), EC 1.4.1.20, 1.4.1.9
   H2O + NAD(+) + L-phenylalanine ⇌ H(+) + NADH(2-) + NH4(+) + keto-phenylpyruvate  (intracellular)
   Genes: MMALV_RS00400 or MMALV_RS00790 or hisC

16. chorismate pyruvate-lyase (amino-accepting; anthranilate-forming), EC 4.1.3.27
   H(+) + anthranilate + H2O + pyruvate ⇌ NH4(+) + chorismate(2-)  (intracellular)
   Genes: MMALV_RS04565 or MMALV_RS04570

17. 5-O-(1-Carboxyvinyl)-3-phosphoshikimate phosphate-lyase (chorismate-forming), EC 4.2.3.5
   chorismate(2-) + phosphate ⇌ 5-O-(1-carboxylatovinyl)-3-phosphonatoshikimate  (intracellular)
   Genes: aroC

18. Phosphoenolpyruvate:3-phosphoshikimate 5-O-(1-carboxyvinyl)-transferase, EC 2.5.1.19
   3-phosphoshikimate + phosphoenolpyruvate ⇌ 5-O-(1-carboxylatovinyl)-3-phosphonatoshikimate + phosphate  (intracellular)
   Genes: aroA

19. Chorismate pyruvate-lyase (amino-accepting), EC 4.1.3.27
   H(+) + anthranilate + pyruvate + L-glutamate ⇌ chorismate(2-) + L-glutamine zwitterion  (intracellular)
   Genes: MMALV_RS04565 or MMALV_RS04570

20. Chorismate pyruvatemutase, EC 5.4.99.5
   chorismate(2-) ⇌ prephenate  (intracellular)
   Genes: MMALV_RS02415

21. L-Phenylalanine:oxygen oxidoreductase (deaminating), EC 1.4.3.2
   H2O + dioxygen + L-phenylalanine ⇌ NH4(+) + keto-phenylpyruvate + hydrogen peroxide  (intracellular)
   Genes: MMALV_RS00400 or MMALV_RS00790 or hisC

22. L-Tyrosine:oxygen oxidoreductase (deaminating), EC 1.4.3.2
   H(+) + H2O + dioxygen + L-tyrosine zwitterion ⇌ H(+) + NH4(+) + 3-(4-hydroxyphenyl)pyruvate + hydrogen peroxide  (intracellular)
   Genes: MMALV_RS00400 or MMALV_RS00790 or hisC

23. L-tyrosine:pyruvate aminotransferase, EC 2.6.1.58
   pyruvate + L-tyrosine zwitterion ⇌ 3-(4-hydroxyphenyl)pyruvate + L-alanine zwitterion  (intracellular)
   Genes: MMALV_RS00400 or MMALV_RS00790 or hisC

24. L-phenylalanine:pyruvate aminotransferase, EC 2.6.1.58
   pyruvate + L-phenylalanine ⇌ keto-phenylpyruvate + L-alanine zwitterion  (intracellular)
   Genes: MMALV_RS00400 or MMALV_RS00790 or hisC

25. L-Phenylalanine:2-oxoglutarate aminotransferase, EC 2.6.1.1, 2.6.1.24, 2.6.1.42, 2.6.1.5, 2.6.1.57, 2.6.1.58, 2.6.1.60, 2.6.1.7, 2.6.1.9
   2-oxoglutarate + L-phenylalanine ⇌ keto-phenylpyruvate + L-glutamate  (intracellular)
   Genes: MMALV_RS00400 or hisC or MMALV_RS00790

26. L-serine hydro-lyase (adding indole; L-tryptophan-forming), EC 4.2.1.122, 4.2.1.20
   H2O + L-tryptophan zwitterion ⇌ indole + L-serine  (intracellular)
   Genes: MMALV_RS00125 or trpB or trpA

27. N-(5-Phospho-D-ribosyl)anthranilate:pyrophosphate phosphoribosyl-transferase, EC 2.4.2.18
   anthranilate + 5-phosphoribosyl diphosphate ⇌ diphosphate(3-) + N-(5-phosphonato-beta-D-ribosyl)anthranilate  (intracellular)
   Genes: trpD

28. N-(5-Phospho-beta-D-ribosyl)anthranilate ketol-isomerase, EC 5.3.1.24
   N-(5-phosphonato-beta-D-ribosyl)anthranilate ⇌ 1-(2-carboxylatophenylamino)-1-deoxy-D-ribulose 5-phosphate(3-)  (intracellular)
   Genes: MMALV_RS04550

Genes: MMALV_RS00125, trpA, trpB, MMALV_RS00790, MMALV_RS00400, hisC, aroC, trpC, MMALV_RS04550, trpD, MMALV_RS04565, MMALV_RS04570, MMALV_RS02415, MMALV_RS02510, MMALV_RS00575, aroA, MMALV_RS02500, aroE, MMALV_RS02490

Subsystem: Phenylalanine, tyrosine and tryptophan biosynthesis